One subsystem of TBhypo3219Balanced (celawson87/reverseEcology), a genome-scale metabolic model of an organism or community that the file does not name: 4 reactions and 3 genes.

1. ATP:4-amino-5-hydroxymethyl-2-methylpyrimidine 5-phosphotransferase, EC 2.7.1.49
   ATP + Toxopyrimidine <-> ADP + 4-Amino-5-phosphomethyl-2-methylpyrimidine  (cytoplasm)
   Genes: kb|g.234901.CDS.1076

2. ATP:4-amino-2-methyl-5-phosphomethylpyrimidine phosphotransferase, EC 2.7.4.7
   ATP + 4-Amino-5-phosphomethyl-2-methylpyrimidine <-> ADP + 4-Amino-2-methyl-5-diphosphomethylpyrimidine  (cytoplasm)
   Genes: kb|g.234901.CDS.1076

3. 2-Methyl-4-amino-5-hydroxymethylpyrimidine-diphosphate:4-methyl-5-, EC 2.5.1.3
   H+ + 4-Methyl-5--2-phosphoethyl-thiazole + 4-Amino-2-methyl-5-diphosphomethylpyrimidine <-> PPi + Thiamine phosphate  (cytoplasm)
   Genes: kb|g.234901.CDS.1001

4. ATP:thiamin-phosphate phosphotransferase, EC 2.7.4.16
   ATP + Thiamine phosphate <-> ADP + TPP  (cytoplasm)
   Genes: kb|g.234901.CDS.92

Genes: kb|g.234901.CDS.1076, kb|g.234901.CDS.1001, kb|g.234901.CDS.92

Subsystem: Thiamin biosynthesis